Nitrogen cycle - Kosakonia styphnolobii
KEGG pathway ksy01310
Organism: Kosakonia styphnolobii (Prokaryotes > Bacteria > Enterobacteria > Kosakonia)
Genes are placed on KEGG's reference pathway by orthology. The organism may not use every step.
Only part of this genome's gene assignments is listed here.
Class: Pathway map

Dissimilatory nitrate reduction, nitrate => ammonia (module M00530, complete in this genome):
Step 1: Nitrate => Nitrite. Nitrite + Acceptor + H2O <=> Nitrate + Reduced acceptor (R00798, EC 1.7.99.-). Catalysed by nitrate reductase gamma subunit: narI (Q5705_18205). Alternatively: Nitrate + Hydroquinone <=> Nitrite + Quinone + H2O (R09497, EC 1.7.5.1). Catalysed by nitrate reductase gamma subunit: narI.
Step 2: Nitrite => Ammonia. Reaction R00787 or R05712.

Modules complete in this genome:
Dissimilatory nitrate reduction, nitrate => ammonia (M00530)
